Eutrema_salsugineum_SEED_model (dengxiao01/model_contorl): L-methionine biosynthesis I
Organism: Eutrema salsugineum
3 reactions and 3 genes.
The model file names no subsystems; reactions are grouped by the subsystem or pathway that their identifiers have in BiGG, VMH, KEGG or MetaCyc, so a group may be only a fragment of its pathway.

1. tetrahydropteroyltriglutamate methyltransferase, EC 2.1.1.14
   Homocysteine + 5-Methyltetrahydropteroyltri-L-glutamate <=> L-Methionine + H4PteGlu3  (cytosol_0)
   Genes: Thhalv10012750m or Thhalv10012712m or Thhalv10020127m

2. tetrahydropteroyltriglutamate methyltransferase d0, EC 2.1.1.14
   Homocysteine + 5-Methyltetrahydropteroyltri-L-glutamate <=> L-Methionine + H4PteGlu3  (stroma_0)
   Genes: Thhalv10012750m or Thhalv10012712m or Thhalv10020127m

3. tetrahydropteroyltriglutamate methyltransferase x0, EC 2.1.1.14
   Homocysteine + 5-Methyltetrahydropteroyltri-L-glutamate <=> L-Methionine + H4PteGlu3  (peroxisome_0)
   Genes: Thhalv10012750m or Thhalv10012712m or Thhalv10020127m